One subsystem of Generic genome-scale metabolic model of Homo sapiens (QuantitativeBiology/ai-hackathon-humangem), a genome-scale metabolic model of Homo sapiens: 36 reactions and 22 genes.

- H+ + NADPH + O2 + pregnenolone -> 17alpha-hydroxypregnenolone + H2O + NADP+ in the endoplasmic reticulum. cytochrome P450 (pregnenolone) (EC 1.14.14.19), encoded by CYP17A1. Closed in the default model.
- 17alpha-hydroxypregnenolone + NADPH + O2 -> acetate + dehydroepiandrosterone + H2O + NADP+ in the endoplasmic reticulum. cytochrome P450 (17alpha-hydroxypregnenolone) (EC 1.14.99.-), encoded by CYP17A1. PMID 7578007, 10049998, 7578007, 10049998. Closed in the default model.
- dehydroepiandrosterone + NAD+ -> 5-androstene-3,17-dione + H+ + NADH in the endoplasmic reticulum. dehydroepiandrosterone:NAD+ oxidoreductase (EC 1.1.1.145), encoded by HSD3B1 or HSD3B2.
- 5-androstene-3,17-dione + H+ + NAD+ -> 4-androstene-3,17-dione + NADH in the endoplasmic reticulum. steroid Delta-isomerase (5-androstene-3,17-dione) (EC 5.3.3.1), encoded by HSD3B1 or HSD3B2. PMID 2243100, 9536209.
- 4-androstene-3,17-dione + H+ + NADPH -> NADP+ + testosterone in the endoplasmic reticulum. testosterone:NADP+ 17-oxidoreductase (EC 1.1.1.62, 1.1.1.64), encoded by HSD17B6 or HSD17B1 or HSD17B3 or HSD17B7 or HSD17B12 or AKR1C3 or HSD17B11. PMID 10049998.
- H+ + NADPH + testosterone -> 5-alpha-dihydrotestosterone + NADP+ in the endoplasmic reticulum. dihydrotestosterone:NADP+ delta4-oxidoreductase (EC 1.3.1.22), encoded by SRD5A3 or SRD5A1 or SRD5A2. PMID 2339109, 1944596, 9208814, 17986282, 9536209.
- 5-alpha-dihydrotestosterone + NADH <-> androstenediol + H+ + NAD+ in the endoplasmic reticulum. 3beta-hydroxy-Delta(5)-steroid dehydrogenase (5-alpha-dihydrotestosterone) (EC 1.1.1.145), encoded by HSD3B1 or HSD3B2. PMID 11134149, 10487690.
- 5-alpha-dihydrotestosterone + H+ + sulfate <-> 5alpha-dihydrotestosterone-sulfate + H2O in the endoplasmic reticulum. Steryl-Sulfatase (EC 3.1.6.2), encoded by STS. PMID 11886493.
- 4-androstene-3,17-dione + H+ + NADPH <-> 5alpha-androstane-3,17-dione + NADP+ in the endoplasmic reticulum. 5alpha-androstane-3,17-dione:NADP+ delta4-oxidoreductase (EC 1.3.1.22), encoded by SRD5A3 or SRD5A1 or SRD5A2.
- 5alpha-androstane-3,17-dione + H+ + NADH -> androsterone + NAD+ in the endoplasmic reticulum. Androsterone:NAD+ oxidoreductase (EC 1.1.1.209, 1.1.1.213, 1.1.1.50), encoded by AKR1C2 or AKR1C1 or AKR1C3 or AKR1C4.
- androsterone + H+ + sulfate <-> androsterone sulfate + H2O in the endoplasmic reticulum. Steryl-Sulfatase (EC 3.1.6.2), encoded by STS. PMID 2969800.
- 5alpha-androstane-3,17-dione + H+ + NADPH -> androsterone + NADP+ in the endoplasmic reticulum. Androsterone:NADP+ oxidoreductase (EC 1.1.1.209, 1.1.1.213, 1.1.1.50), encoded by AKR1C2 or AKR1C1 or AKR1C3 or AKR1C4.
- androsterone sulfate + H2O <-> androsterone + H+ + sulfate in the cytosol. steroid sulfatase (androsterone sulfate) (EC 3.1.6.2), encoded by STS. PMID 2969800.
- 5-alpha-dihydrotestosterone + H+ + sulfate <-> 5alpha-dihydrotestosterone-sulfate + H2O in the cytosol. steroid sulfatase (5-alpha-dihydrotestosterone) (EC 3.1.6.2), encoded by STS. PMID 11886493.
- androstenediol + H+ + NAD+ <-> 5-alpha-dihydrotestosterone + NADH in the mitochondria. 3Beta-Hydroxy-Delta5-Steroid Dehydrogenase (EC 1.1.1.145), encoded by HSD3B1 or HSD3B2. PMID 10487690, 11134149.
- 5-alpha-dihydrotestosterone + H+ + sulfate <-> 5alpha-dihydrotestosterone-sulfate + H2O in the lysosome. Steryl-Sulfatase (EC 3.1.6.2), encoded by STS. PMID 11886493.
- androsterone + H+ + sulfate <-> androsterone sulfate + H2O in the lysosome. Steryl-Sulfatase (EC 3.1.6.2), encoded by STS. PMID 2969800.
- H+ + NADPH + O2 + pregnenolone -> 17alpha-hydroxypregnenolone + H2O + NADP+ in the cytosol. cytochrome P450 (pregnenolone) (EC 1.14.14.19), encoded by CYP17A1. PMID 10406467. Closed in the default model.
- 17alpha-hydroxypregnenolone + 2 H+ + 2 NADPH + O2 -> acetaldehyde + dehydroepiandrosterone + 2 H2O + 2 NADP+ in the cytosol. cytochrome P450 (17alpha-hydroxypregnenolone) (EC 1.14.14.32), encoded by CYP17A1. PMID 10406467, 9536209. Closed in the default model.
- dehydroepiandrosterone + NAD+ -> 5-androstene-3,17-dione + H+ + NADH in the cytosol. dehydroepiandrosterone:NAD+ oxidoreductase (EC 1.1.1.145), encoded by HSD3B1 or HSD3B2.
- 5-androstene-3,17-dione + H+ + NAD+ -> 4-androstene-3,17-dione + NADH in the cytosol. steroid Delta-isomerase (5-androstene-3,17-dione) (EC 5.3.3.1), encoded by HSD3B1 or HSD3B2. PMID 2243100, 9536209.
- 4-androstene-3,17-dione + H+ + NADPH -> NADP+ + testosterone in the cytosol. testosterone:NADP+ 17-oxidoreductase (EC 1.1.1.62, 1.1.1.64), encoded by HSD17B6 or HSD17B2 or HSD17B1 or HSD17B3 or HSD17B7 or AKR1C3 or HSD17B11 or HSD17B8. PMID 2197970, 8547185, 8075637, 9536209, 10049998.
- H+ + NADPH + testosterone -> 5-alpha-dihydrotestosterone + NADP+ in the cytosol. dihydrotestosterone:NADP+ delta4-oxidoreductase (EC 1.3.1.22), encoded by SRD5A3 or SRD5A1 or SRD5A2. PMID 2339109, 1944596, 9208814, 17986282, 9536209.
- 5-alpha-dihydrotestosterone + H+ + NADPH -> 5alpha-androstane-3alpha,17beta-diol + NADP+ in the cytosol. 3beta-Hydroxysteroid:NADP+ oxidoreductase (EC 1.1.1.50), encoded by AKR1C4. PMID 11134149, 10487690. Closed in the default model.
- 5-alpha-dihydrotestosterone + NADH <-> androstenediol + H+ + NAD+ in the cytosol. 3beta-hydroxy-Delta(5)-steroid dehydrogenase (5-alpha-dihydrotestosterone) (EC 1.1.1.145), encoded by HSD3B1 or HSD3B2. PMID 11134149, 10487690.
- 4-androstene-3,17-dione + H+ + NADPH -> 5alpha-androstane-3,17-dione + NADP+ in the cytosol. 5alpha-androstane-3,17-dione:NADP+ delta4-oxidoreductase (EC 1.3.1.3, 1.3.99.6), encoded by AKR1D1. Closed in the default model.
- 5alpha-androstane-3,17-dione + H+ + NADH -> androsterone + NAD+ in the cytosol. Androsterone:NAD+ oxidoreductase (EC 1.1.1.209, 1.1.1.213, 1.1.1.50), encoded by AKR1C2 or AKR1C1 or AKR1C3 or AKR1C4.
- 5alpha-androstane-3,17-dione + H+ + NADPH -> androsterone + NADP+ in the cytosol. Androsterone:NADP+ oxidoreductase (EC 1.1.1.209, 1.1.1.213, 1.1.1.50), encoded by AKR1C2 or AKR1C1 or AKR1C3 or AKR1C4.
- dehydroepiandrosterone + PAPS -> dehydroepiandrosterone sulfate + H+ + PAP in the cytosol. 3'-phosphoadenylylsulfate:alcohol sulfotransferase (EC 2.8.2.4), encoded by SULT1E1. PMID 7589785, 10049998. Closed in the default model.
- 17alpha-hydroxypregnenolone + NADPH + O2 -> acetate + dehydroepiandrosterone + H2O + NADP+ in the cytosol. cytochrome P450 (17alpha-hydroxypregnenolone) (EC 1.14.99.-), encoded by CYP17A1. PMID 7578007, 10049998, 7578007, 10049998. Closed in the default model.
- 17alpha-hydroxypregnenolone + PAPS -> 17alpha-hydroxypregnenolone sulfate + H+ + PAP in the cytosol. sulfotransferase (17alpha-hydroxypregnenolone) (EC 2.8.2.2), encoded by SULT2B1. PMID 1606923, 10049998.
- 17alpha-hydroxypregnenolone sulfate + H2O -> 17alpha-hydroxypregnenolone + H+ + sulfate in the cytosol. steroid sulfatase (17alpha-hydroxypregnenolone sulfate) (EC 3.1.6.2), encoded by STS. PMID 1606923, 10049998.
- 17alpha-hydroxypregnenolone + NAD+ -> H+ + NADH + pregn-5-ene-3,20-dione-17-ol in the cytosol. 17alpha-Hydroxypregnenolone:NAD+ 3-oxidoreductase (EC 1.1.1.145), encoded by HSD3B1 or HSD3B2. PMID 2243100, 2770297, 1944309, 12832414.
- pregn-5-ene-3,20-dione-17-ol -> 17alpha-hydroxyprogesterone in the cytosol. steroid Delta-isomerase (pregn-5-ene-3,20-dione-17-ol) (EC 5.3.3.1), encoded by HSD3B1 or HSD3B2. PMID 2243100.
- PAPS + pregnenolone -> H+ + PAP + pregnenolone sulfate in the cytosol. 3'-phosphoadenylyl-sulfate:pregnenolone sulfotransferase (EC 2.8.2.2), encoded by SULT2B1.
- H2O + pregnenolone sulfate -> H+ + pregnenolone + sulfate in the cytosol. Pregnenolone-sulfate sulfohydrolase (EC 3.1.6.2), encoded by STS. PMID 10049998, 1606923.

Genes: CYP17A1, SULT2B1, STS, HSD3B1, HSD3B2, SULT1E1, HSD17B6, HSD17B2, HSD17B1, HSD17B3, HSD17B7, AKR1C3, HSD17B11, HSD17B8, HSD17B12, SRD5A3, SRD5A1, SRD5A2, AKR1C4, AKR1D1, AKR1C2, AKR1C1

Subsystem: Androgen metabolism